# Cysteine and methionine metabolism - Sphingobium indicum B90A
KEGG pathway sinb00270
Organism: Sphingobium indicum B90A (Prokaryotes > Bacteria > Alphaproteobacteria > Sphingobium)
Derived from the reference map by orthology, which does not show that the pathway is active here.
Class: Metabolism > Amino acid metabolism

Methionine biosynthesis, aspartate => homoserine => methionine (module M00017, complete in this genome):
(1) L-Aspartate => 4-Phospho-L-aspartate. ATP + L-Aspartate <=> ADP + 4-Phospho-L-aspartate (R00480, EC 2.7.2.4). Catalysed by aspartate kinase: SIDU_02600.
(2) 4-Phospho-L-aspartate => L-Aspartate 4-semialdehyde. L-Aspartate 4-semialdehyde + Orthophosphate + NADP+ <=> 4-Phospho-L-aspartate + NADPH + H+ (R02291, EC 1.2.1.11). Catalysed by aspartate-semialdehyde dehydrogenase: SIDU_06180.
(3) L-Aspartate 4-semialdehyde <=> L-Homoserine. L-Homoserine + NAD+ <=> L-Aspartate 4-semialdehyde + NADH + H+ (R01773, EC 1.1.1.3). Catalysed by homoserine dehydrogenase: SIDU_10145. Alternatively: L-Homoserine + NADP+ <=> L-Aspartate 4-semialdehyde + NADPH + H+ (R01775, EC 1.1.1.3). Catalysed by homoserine dehydrogenase: SIDU_10145.
(4) L-Homoserine <=> O-Succinyl-L-homoserine. Succinyl-CoA + L-Homoserine <=> CoA + O-Succinyl-L-homoserine (R01777, EC 2.3.1.46). Catalysed by homoserine O-acetyltransferase/O-succinyltransferase: metX (SIDU_15155); homoserine O-succinyltransferase/O-acetyltransferase: SIDU_01530.
(5) O-Succinyl-L-homoserine => L-Cystathionine. O-Succinyl-L-homoserine + L-Cysteine <=> L-Cystathionine + Succinate (R03260, EC 2.5.1.48). Catalysed by cystathionine gamma-synthase: SIDU_01785.
(6) From the product of step 3: L-Homoserine => O-Phospho-L-homoserine. Reaction R01771. No gene is listed for this step.
(7) O-Phospho-L-homoserine => L-Cystathionine. Reaction R13363. No gene is listed for this step.
(8) L-Cystathionine => L-Homocysteine. L-Cystathionine + H2O <=> L-Homocysteine + Ammonia + Pyruvate (R01286, EC 4.4.1.13). Catalysed by cysteine-S-conjugate beta-lyase: SIDU_10330.
(9) L-Homocysteine => L-Methionine. 5-Methyltetrahydrofolate + L-Homocysteine <=> Tetrahydrofolate + L-Methionine (R00946, EC 2.1.1.13). Catalysed by 5-methyltetrahydrofolate--homocysteine methyltransferase: SIDU_00300, SIDU_00305.

Cysteine biosynthesis, serine => cysteine (module M00021, complete in this genome):
(1) L-Serine <=> O-Acetyl-L-serine. L-Serine + Acetyl-CoA <=> O-Acetyl-L-serine + CoA (R00586, EC 2.3.1.30). Catalysed by serine O-acetyltransferase: SIDU_02260, SIDU_04025.
(2) O-Acetyl-L-serine + Hydrogen sulfide => L-Cysteine. O-Acetyl-L-serine + Hydrogen sulfide <=> L-Cysteine + Acetate (R00897, EC 2.5.1.47). Catalysed by cysteine synthase: SIDU_00825, SIDU_09130.

Methionine degradation (module M00035, partly present):
(1) L-Methionine => S-Adenosyl-L-methionine. Orthophosphate + Diphosphate + S-Adenosyl-L-methionine <=> ATP + L-Methionine + H2O (R00177, EC 2.5.1.6). Catalysed by S-adenosylmethionine synthetase: SIDU_08210.
(2) S-Adenosyl-L-methionine => S-Adenosyl-L-homocysteine. S-Adenosyl-L-methionine + DNA cytosine <=> S-Adenosyl-L-homocysteine + 5-Methylcytosine in DNA (R04858, EC 2.1.1.37). Catalysed by DNA (cytosine-5)-methyltransferase 1: SIDU_01990, SIDU_05895, SIDU_14190.
(3) S-Adenosyl-L-homocysteine => L-Homocysteine. S-Adenosyl-L-homocysteine + H2O <=> Adenosine + L-Homocysteine (R00192, EC 3.13.2.1). Catalysed by adenosylhomocysteinase: SIDU_06215.
(4) L-Serine + L-Homocysteine => L-Cystathionine. Reaction R01290. No gene is listed for this step.

Further reactions:
- 5'-Methylthioadenosine => 5-Methylthio-D-ribose. 5'-Methylthioadenosine + H2O <=> Adenine + 5-Methylthio-D-ribose (R01401, EC 3.2.2.9). Catalysed by adenosylhomocysteine nucleosidase: SIDU_12440.
- 5'-Methylthioadenosine => S-Methyl-5-thio-D-ribose 1-phosphate. 5'-Methylthioadenosine + Orthophosphate <=> Adenine + S-Methyl-5-thio-D-ribose 1-phosphate (R01402, EC 2.4.2.28). Catalysed by purine-nucleoside/S-methyl-5'-thioadenosine phosphorylase / adenosine deaminase: SIDU_15400.
- S-Adenosyl-L-homocysteine => S-Ribosyl-L-homocysteine. S-Adenosyl-L-homocysteine + H2O <=> S-Ribosyl-L-homocysteine + Adenine (R00194, EC 3.2.2.9). Catalysed by adenosylhomocysteine nucleosidase: SIDU_12440.
- L-Methionine => Methanethiol. L-Methionine + H2O <=> Methanethiol + Ammonia + 2-Oxobutanoate (R00654, EC 4.4.1.11). Catalysed by methionine-gamma-lyase: SIDU_15670.
- L-Homoserine => O-Acetyl-L-homoserine. Acetyl-CoA + L-Homoserine <=> CoA + O-Acetyl-L-homoserine (R01776, EC 2.3.1.31). Catalysed by homoserine O-acetyltransferase/O-succinyltransferase: metX; homoserine O-succinyltransferase/O-acetyltransferase: SIDU_01530.
- O-Acetyl-L-homoserine => L-Homocysteine. O-Acetyl-L-homoserine + Thiosulfate + Thioredoxin + H+ <=> L-Homocysteine + Sulfite + Thioredoxin disulfide + Acetate (R02026). Catalysed by cystathionine gamma-synthase: SIDU_01785.
- O-Acetyl-L-homoserine => L-Cystathionine. O-Acetyl-L-homoserine + L-Cysteine <=> L-Cystathionine + Acetate (R03217, EC 2.5.1.48). Catalysed by cystathionine gamma-synthase: SIDU_01785.
- O-Succinyl-L-homoserine => 2-Oxobutanoate. O-Succinyl-L-homoserine + H2O <=> 2-Oxobutanoate + Succinate + Ammonia (R00999, EC 2.5.1.48). Catalysed by cystathionine gamma-synthase: SIDU_01785.
- 2-Oxobutanoate <=> (S)-2-Aminobutanoate. (S)-2-Aminobutanoate + 2-Oxoglutarate <=> 2-Oxobutanoate + L-Glutamate (R10991, EC 2.6.1.42). Catalysed by branched-chain amino acid aminotransferase: SIDU_16345.
- (S)-2-Aminobutanoate => gamma-L-Glutamyl-L-2-aminobutyrate. ATP + L-Glutamate + (S)-2-Aminobutanoate <=> ADP + Orthophosphate + gamma-L-Glutamyl-L-2-aminobutyrate (R10993, EC 6.3.2.2). Catalysed by glutamate---cysteine ligase: SIDU_15295.
- O-Succinyl-L-homoserine => L-Homocysteine. O-Succinyl-L-homoserine + Hydrogen sulfide <=> L-Homocysteine + Succinate (R01288, EC 2.5.1.48, 2.5.1.-). Catalysed by cystathionine gamma-synthase: SIDU_01785; O-succinylhomoserine sulfhydrylase: SIDU_04195.
- L-Cysteine <=> Pyruvate. L-Cysteine + H2O <=> Hydrogen sulfide + Pyruvate + Ammonia (R00782, EC 4.4.1.13). Catalysed by cysteine-S-conjugate beta-lyase: SIDU_10330.
- 3-Sulfino-L-alanine => 3-Sulfinylpyruvate. 3-Sulfino-L-alanine + 2-Oxoglutarate <=> 3-Sulfinylpyruvate + L-Glutamate (R02619, EC 2.6.1.1). Catalysed by aspartate aminotransferase: SIDU_09745.
- Mercaptopyruvate => Pyruvate. Mercaptopyruvate + Thioredoxin <=> Hydrogen sulfide + Pyruvate + Thioredoxin disulfide (R03105, EC 2.8.1.2). Catalysed by thiosulfate/3-mercaptopyruvate sulfurtransferase: sseA (SIDU_10325).
- L-Cysteine <=> Mercaptopyruvate. L-Cysteine + 2-Oxoglutarate <=> Mercaptopyruvate + Glutamate (R00896, EC 2.6.1.1). Catalysed by aspartate aminotransferase: SIDU_09745.
- L-Cysteate <=> 3-Sulfopyruvate. L-Cysteate + 2-Oxoglutarate <=> 3-Sulfopyruvate + L-Glutamate (R02433, EC 2.6.1.1). Catalysed by aspartate aminotransferase: SIDU_09745.
- L-Cysteine <=> D-Cysteine (R00903, EC 5.1.1.10). Catalysed by amino-acid racemase: SIDU_09385.
- L-Cystine => Thiocysteine. L-Cystine + H2O <=> Pyruvate + Ammonia + Thiocysteine (R02408, EC 4.4.1.13). Catalysed by cysteine-S-conjugate beta-lyase: SIDU_10330.
- L-Serine => Dehydroalanine. L-Serine <=> Dehydroalanine + H2O (R00590, EC 4.3.1.17). Catalysed by L-serine dehydratase: SIDU_07890.
- O-Phospho-L-serine <=> 3-Phosphonooxypyruvate. O-Phospho-L-serine + 2-Oxoglutarate <=> 3-Phosphonooxypyruvate + L-Glutamate (R04173, EC 2.6.1.52). Catalysed by phosphoserine aminotransferase: SIDU_17025.
- 3-Phosphonooxypyruvate <=> 3-Phospho-D-glycerate. 3-Phospho-D-glycerate + NAD+ <=> 3-Phosphonooxypyruvate + NADH + H+ (R01513, EC 1.1.1.95). Catalysed by D-3-phosphoglycerate dehydrogenase / 2-oxoglutarate reductase: SIDU_17030.
- O-Phospho-L-serine => L-Cysteine. O-Phospho-L-serine + Hydrogen sulfide <=> L-Cysteine + Orthophosphate (R07274, EC 2.5.1.47). Catalysed by cysteine synthase: SIDU_00825, SIDU_09130.
- L-Methionine S-oxide => L-Methionine. L-Methionine + Thioredoxin disulfide + H2O <=> L-Methionine S-oxide + Thioredoxin (R02025, EC 1.8.4.14). Catalysed by L-methionine (R)-S-oxide reductase: SIDU_06985.
- (2R)-3-Sulfolactate <=> 3-Sulfopyruvate. (2R)-3-Sulfolactate + NAD+ <=> 3-Sulfopyruvate + NADH + H+ (R07136, EC 1.1.1.37). Catalysed by malate dehydrogenase: SIDU_02840.

Modules complete in this genome:
- Cysteine biosynthesis, serine => cysteine (M00021)
- Methionine biosynthesis, aspartate => homoserine => methionine (M00017)
